One subsystem of 553190.4 (emmamglass/PATHGENN), a genome-scale metabolic model of Gardnerella vaginalis 409-05: 4 reactions and 3 genes.
The model file names no subsystems; reactions are grouped by the subsystem or pathway that their identifiers have in BiGG, VMH, KEGG or MetaCyc, so a group may be only a fragment of its pathway.
The model names genes by KEGG entries, such as gva:HMPREF0424_0858. These are probably homologs, not this organism's own genes.

reaction | equation | compartment | EC | gene rule | PMID
Valine Transaminase | 2-Oxoglutarate + L-Valine ⇌ L-Glutamate + 3-Methyl-2-oxobutanoate | cytosol | 2.6.1.42, 2.6.1.6 | gva:HMPREF0424_0858 | -
Isoleucine Transaminase | L-Isoleucine + 2-Oxoglutarate ⇌ 3MOP + L-Glutamate | cytosol | 2.6.1.42 | gva:HMPREF0424_0858 | -
BRANCHED-CHAINAMINOTRANSFERLEU-RXN | L-Leucine + 2-Oxoglutarate ⇌ 4MOP + L-Glutamate | cytosol | 2.6.1.42, 2.6.1.6, 2.6.1.67 | gva:HMPREF0424_0858 | -
Propionyl-Coa Carboxylase | ATP + Propionyl-CoA + H2CO3 → D-methylmalonyl-CoA + ADP + Phosphate + H+ | cytosol | 6.4.1.3 | gvh:HMPREF9231_0304 or gva:HMPREF0424_1199 | -

Genes: gva:HMPREF0424_0858, gvh:HMPREF9231_0304, gva:HMPREF0424_1199

Subsystem: Valine, leucine and isoleucine degradation